One subsystem of EMBL GEMs Hungatella hathewayi WAL 18680, a genome-scale metabolic model of Hungatella hathewayi WAL 18680: 22 reactions and 24 genes.
The model file names no subsystems; reactions are grouped by the subsystem or pathway that their identifiers have in BiGG, VMH, KEGG or MetaCyc, so a group may be only a fragment of its pathway.

- L-Aspartate + GTP + IMP -> N6-(1,2-Dicarboxyethyl)-AMP + GDP + 2 H+ + Phosphate in the cytosol. Adenylosuccinate synthase (EC 6.3.4.4), encoded by WP_006779636.1.
- N6-(1,2-Dicarboxyethyl)-AMP <-> AMP + Fumarate in the cytosol. Adenylsuccinate lyase (EC 4.3.2.2), encoded by WP_006780056.1.
- (S)-2-[5-Amino-1-(5-phospho-D-ribosyl)imidazole-4-carboxamido]succinate <-> 5-Amino-1-(5-Phospho-D-ribosyl)imidazole-4-carboxamide + Fumarate in the cytosol. Adenylosuccinate lyase (EC 4.3.2.2), encoded by WP_006780056.1.
- 10-Formyltetrahydrofolate + 5-Amino-1-(5-Phospho-D-ribosyl)imidazole-4-carboxamide <-> 5-Formamido-1-(5-phospho-D-ribosyl)imidazole-4-carboxamide + 5,6,7,8-Tetrahydrofolate in the cytosol. Phosphoribosylaminoimidazolecarboxamide formyltransferase (EC 2.1.2.3), encoded by WP_006780276.1.
- H2O + IMP <-> 5-Formamido-1-(5-phospho-D-ribosyl)imidazole-4-carboxamide in the cytosol. IMP cyclohydrolase (EC 3.5.4.10), encoded by WP_006780276.1.
- 10-Formyltetrahydrofolate + N1-(5-Phospho-D-ribosyl)glycinamide <-> N2-Formyl-N1-(5-phospho-D-ribosyl)glycinamide + H+ + 5,6,7,8-Tetrahydrofolate in the cytosol. Phosphoribosylglycinamide formyltransferase (EC 2.1.2.2), encoded by WP_006780897.1.
- ATP + N2-Formyl-N1-(5-phospho-D-ribosyl)glycinamide + L-Glutamine + H2O -> ADP + 2-(Formamido)-N1-(5-phospho-D-ribosyl)acetamidine + L-Glutamate + H+ + Phosphate in the cytosol. Phosphoribosylformylglycinamidine synthase (EC 6.3.5.3), encoded by WP_006780215.1.
- ATP + 2-(Formamido)-N1-(5-phospho-D-ribosyl)acetamidine -> ADP + 5-amino-1-(5-phospho-D-ribosyl)imidazole + 2 H+ + Phosphate in the cytosol. Phosphoribosylaminoimidazole synthase (EC 6.3.3.1), encoded by WP_006780899.1.
- 5-amino-1-(5-phospho-D-ribosyl)imidazole + ATP + Bicarbonate -> 5-phosphoribosyl-5-carboxyaminoimidazole + ADP + H+ + Phosphate in the cytosol. Phosphoribosylaminoimidazole carboxylase (EC 6.3.4.18), encoded by WP_006783092.1.
- 5-amino-1-(5-phospho-D-ribosyl)imidazole-4-carboxylate <-> 5-phosphoribosyl-5-carboxyaminoimidazole in the cytosol. Phosphoribosylaminoimidazole carboxylase (mutase rxn) (EC 5.4.99.18), encoded by WP_006783092.1.
- L-Aspartate + Carbamoyl phosphate -> N-Carbamoyl-L-aspartate + H+ + Phosphate in the cytosol. Aspartate carbamoyltransferase (EC 2.1.3.2), encoded by WP_006780269.1 and WP_006780270.1.
- (S)-Dihydroorotate + H2O <-> N-Carbamoyl-L-aspartate + H+ in the cytosol. Dihydroorotase (EC 3.5.2.3), encoded by WP_006778402.1 or WP_006783073.1.
- ATP + L-Glutamine + H2O + UTP -> ADP + CTP + L-Glutamate + 2 H+ + Phosphate in the cytosol. CTP synthase (glutamine) (EC 6.3.4.2), encoded by WP_006781628.1.
- (S)-Dihydroorotate + O2 -> Hydrogen peroxide + Orotate in the cytosol. Dihydoorotic acid dehydrogenase  irreversible (EC 1.3.99.11), encoded by WP_006780906.1 and WP_006780907.1.
- Orotidine 5'-phosphate + Diphosphate <-> Orotate + 5-Phospho-alpha-D-ribose 1-diphosphate in the cytosol. Orotate phosphoribosyltransferase (EC 2.4.2.10), encoded by WP_006780905.1.
- L-Glutamine + H2O + 5-Phospho-alpha-D-ribose 1-diphosphate -> L-Glutamate + Diphosphate + 5-Phospho-beta-D-ribosylamine in the cytosol. Glutamine phosphoribosyldiphosphate amidotransferase (EC 2.4.2.14), encoded by WP_006780055.1.
- ATP + Glycine + 5-Phospho-beta-D-ribosylamine <-> ADP + N1-(5-Phospho-D-ribosyl)glycinamide + H+ + Phosphate in the cytosol. Phosphoribosylglycinamide synthase (EC 6.3.4.13), encoded by WP_006780896.1.
- H2O + IMP + NAD+ -> H+ + NADH + Xanthosine 5'-phosphate in the cytosol. IMP dehydrogenase (EC 1.1.1.205), encoded by WP_006778850.1 or WP_006779554.1.
- ATP + L-Glutamine + H2O + Xanthosine 5'-phosphate -> AMP + L-Glutamate + GMP + 2 H+ + Diphosphate in the cytosol. GMP synthase (EC 6.3.5.2), encoded by WP_006779194.1 or WP_006781726.1.
- DATP + GMP <-> DADP + GDP in the cytosol. Guanylate kinase  GMPdATP (EC 2.7.4.8), encoded by WP_006780436.1.
- H+ + Orotidine 5'-phosphate -> CO2 + UMP in the cytosol. Orotidine-5'-phosphate decarboxylase (EC 4.1.1.23), encoded by WP_006780908.1.
- 5-amino-1-(5-phospho-D-ribosyl)imidazole-4-carboxylate + L-Aspartate + ATP -> (S)-2-[5-Amino-1-(5-phospho-D-ribosyl)imidazole-4-carboxamido]succinate + ADP + H+ + Phosphate in the cytosol. Phosphoribosylaminoimidazolesuccinocarboxamide synthase (EC 6.3.2.6), encoded by WP_006780054.1.

Genes: WP_006780056.1, WP_006779636.1, WP_006780276.1, WP_006783092.1, WP_006780269.1, WP_006780270.1, WP_006781628.1, WP_006780906.1, WP_006780907.1, WP_006778402.1, WP_006783073.1, WP_006780897.1, WP_006780436.1, WP_006780055.1, WP_006779194.1, WP_006781726.1, WP_006778850.1, WP_006779554.1, WP_006780908.1, WP_006780905.1, WP_006780896.1, WP_006780899.1, WP_006780054.1, WP_006780215.1

Subsystem: Purine and Pyrimidine Biosynthesis